Pathway: Biosynthesis of cofactors - Listeria monocytogenes CLIP 80459 (serotype 4b) (part 1 of 2)
KEGG pathway lmc01240
Organism: Listeria monocytogenes CLIP 80459 (serotype 4b) (Prokaryotes > Bacteria > Bacilli > Listeria)
Projected from a reference pathway through KEGG orthologs, so not all of it need apply to this organism.
Class: Pathway map

Cobalamin biosynthesis, anaerobic, uroporphyrinogen III => sirohydrochlorin => cobyrinate a,c-diamide (module M00924, complete in this genome):
1. Uroporphyrinogen III => Precorrin 2. 2 S-Adenosyl-L-methionine + Uroporphyrinogen III <=> 2 S-Adenosyl-L-homocysteine + Precorrin 2 (R03194, EC 2.1.1.107). Catalysed by uroporphyrinogen III methyltransferase / synthase: Lm4b_01205.
2. Precorrin 2 => Sirohydrochlorin. Precorrin 2 + NAD+ <=> Sirohydrochlorin + NADH + H+ (R03947, EC 1.3.1.76). Catalysed by precorrin-2 dehydrogenase: Lm4b_01146.
3. Sirohydrochlorin => Cobalt-sirohydrochlorin. Sirohydrochlorin + Cobalt ion <=> Cobalt-sirohydrochlorin + 2 H+ (R05807, EC 4.99.1.3). Catalysed by sirohydrochlorin cobaltochelatase: cbiK (Lm4b_01206).
4. Cobalt-sirohydrochlorin => Cobalt-factor III. Cobalt-sirohydrochlorin + S-Adenosyl-L-methionine <=> Cobalt-factor III + S-Adenosyl-L-homocysteine (R05808, EC 2.1.1.151). Catalysed by precorrin-2/cobalt-factor-2 C20-methyltransferase: cbiL (Lm4b_01207).
5. Cobalt-factor III => Cobalt-precorrin 4. S-Adenosyl-L-methionine + Cobalt-factor III + Reduced acceptor <=> S-Adenosyl-L-homocysteine + Cobalt-precorrin 4 + Acceptor (R11580, EC 2.1.1.272). Catalysed by precorrin-3B C17-methyltransferase / cobalt-factor III methyltransferase: cbiH (Lm4b_01203).
6. Cobalt-precorrin 4 => Cobalt-precorrin 5A. Cobalt-precorrin 4 + S-Adenosyl-L-methionine <=> Cobalt-precorrin 5A + S-Adenosyl-L-homocysteine (R05810, EC 2.1.1.271). Catalysed by precorrin-4/cobalt-precorrin-4 C11-methyltransferase: cbiF (Lm4b_01201).
7. Cobalt-precorrin 5A => Cobalt-precorrin 5B. Cobalt-precorrin 5A + H2O <=> Cobalt-precorrin 5B + Acetaldehyde (R07772, EC 3.7.1.12). Catalysed by cobalt-precorrin 5A hydrolase: cbiG (Lm4b_01202).
8. Cobalt-precorrin 5B => Cobalt-precorrin 6. Cobalt-precorrin 5B + S-Adenosyl-L-methionine <=> Cobalt-precorrin 6 + S-Adenosyl-L-homocysteine (R07773, EC 2.1.1.195). Catalysed by cobalt-precorrin-5B (C1)-methyltransferase: cbiD (Lm4b_01198).
9. Cobalt-precorrin 6 => Cobalt-dihydro-precorrin 6. Cobalt-precorrin 6 + NADH + H+ <=> Cobalt-dihydro-precorrin 6 + NAD+ (R05812, EC 1.3.1.106). Catalysed by precorrin-6A/cobalt-precorrin-6A reductase: Lm4b_01204.
10. Cobalt-dihydro-precorrin 6 => Cobalt-precorrin 7. Cobalt-dihydro-precorrin 6 + S-Adenosyl-L-methionine <=> Cobalt-precorrin 7 + S-Adenosyl-L-homocysteine + CO2 (R07774, EC 2.1.1.196). Catalysed by cobalt-precorrin-6B (C15)-methyltransferase: Lm4b_01200.
11. Cobalt-precorrin 7 => Cobalt-precorrin 8. Cobalt-precorrin 7 + S-Adenosyl-L-methionine <=> Cobalt-precorrin 8 + S-Adenosyl-L-homocysteine (R07775, EC 2.1.1.289). Catalysed by cobalt-precorrin-7 (C5)-methyltransferase: cbiE (Lm4b_01199).
12. Cobalt-precorrin 8 <=> Cobyrinate (R05814, EC 5.4.99.60). Catalysed by precorrin-8X/cobalt-precorrin-8 methylmutase: Lm4b_01197.
13. Cobyrinate => Cob(II)yrinate a,c diamide. Cobyrinate + 2 L-Glutamine + 2 ATP + 2 H2O <=> Cob(II)yrinate a,c diamide + 2 L-Glutamate + 2 ADP + 2 Orthophosphate (R05815, EC 6.3.5.11). Catalysed by cobyrinic acid a,c-diamide synthase: cbiA (Lm4b_01195).

Menaquinone biosynthesis, chorismate (+ polyprenyl-PP) => menaquinol (module M00116, complete in this genome):
1. Chorismate <=> Isochorismate (R01717, EC 5.4.4.2). Catalysed by menaquinone-specific isochorismate synthase: menF (Lm4b_01689).
2. Isochorismate => 2-Succinyl-5-enolpyruvyl-6-hydroxy-3-cyclohexene-1-carboxylate. Isochorismate + 2-Oxoglutarate <=> 2-Succinyl-5-enolpyruvyl-6-hydroxy-3-cyclohexene-1-carboxylate + CO2 (R08165, EC 2.2.1.9). Catalysed by 2-succinyl-5-enolpyruvyl-6-hydroxy-3-cyclohexene-1-carboxylate synthase: menD (Lm4b_01688).
3. 2-Succinyl-5-enolpyruvyl-6-hydroxy-3-cyclohexene-1-carboxylate => (1R,6R)-6-Hydroxy-2-succinylcyclohexa-2,4-diene-1-carboxylate. 2-Succinyl-5-enolpyruvyl-6-hydroxy-3-cyclohexene-1-carboxylate <=> (1R,6R)-6-Hydroxy-2-succinylcyclohexa-2,4-diene-1-carboxylate + Pyruvate (R08166, EC 4.2.99.20). Catalysed by 2-succinyl-6-hydroxy-2,4-cyclohexadiene-1-carboxylate synthase: Lm4b_01687.
4. (1R,6R)-6-Hydroxy-2-succinylcyclohexa-2,4-diene-1-carboxylate => 2-Succinylbenzoate. 2-Succinylbenzoate + H2O <=> (1R,6R)-6-Hydroxy-2-succinylcyclohexa-2,4-diene-1-carboxylate (R04031, EC 4.2.1.113). Catalysed by o-succinylbenzoate synthase: Lm4b_02489.
5. 2-Succinylbenzoate => 2-Succinylbenzoyl-CoA. ATP + 2-Succinylbenzoate + CoA <=> AMP + Diphosphate + 2-Succinylbenzoyl-CoA (R04030, EC 6.2.1.26). Catalysed by o-succinylbenzoate---CoA ligase: menE (Lm4b_01685).
6. 2-Succinylbenzoyl-CoA => 1,4-Dihydroxy-2-naphthoyl-CoA. 2-Succinylbenzoyl-CoA <=> 1,4-Dihydroxy-2-naphthoyl-CoA + H2O (R07263, EC 4.1.3.36). Catalysed by naphthoate synthase: menB (Lm4b_01686).
7. 1,4-Dihydroxy-2-naphthoyl-CoA => 1,4-Dihydroxy-2-naphthoate. 1,4-Dihydroxy-2-naphthoyl-CoA + H2O <=> 1,4-Dihydroxy-2-naphthoate + CoA (R07262, EC 3.1.2.28). Catalysed by 1,4-dihydroxy-2-naphthoyl-CoA hydrolase: Lm4b_02357.
8. 1,4-Dihydroxy-2-naphthoate + all-trans-Polyprenyl diphosphate => Demethylmenaquinol. all-trans-Polyprenyl diphosphate + 1,4-Dihydroxy-2-naphthoate <=> Demethylmenaquinol + Diphosphate + CO2 (R10757, EC 2.5.1.74). Catalysed by 1,4-dihydroxy-2-naphthoate polyprenyltransferase: Lm4b_01690.
9. Demethylmenaquinol => Menaquinol. Demethylmenaquinol + S-Adenosyl-L-methionine <=> Menaquinol + S-Adenosyl-L-homocysteine (R09736, EC 2.1.1.163). Catalysed by demethylmenaquinone methyltransferase / 2-methoxy-6-polyprenyl-1,4-benzoquinol methylase: menH (Lm4b_01948).

Heme biosynthesis, bacteria, glutamyl-tRNA => coproporphyrin III => heme (module M00926, complete in this genome):
1. L-Glutamyl-tRNA(Glu) => (S)-4-Amino-5-oxopentanoate. L-Glutamyl-tRNA(Glu) + NADPH + H+ <=> (S)-4-Amino-5-oxopentanoate + tRNA(Glu) + NADP+ (R04109, EC 1.2.1.70). Catalysed by glutamyl-tRNA reductase: hemA (Lm4b_01568).
2. (S)-4-Amino-5-oxopentanoate => 5-Aminolevulinate. 5-Aminolevulinate <=> (S)-4-Amino-5-oxopentanoate (R02272, EC 5.4.3.8). Catalysed by glutamate-1-semialdehyde 2,1-aminomutase: hemL (Lm4b_01564), gsaB (Lm4b_01699).
3. 5-Aminolevulinate => Porphobilinogen. 2 5-Aminolevulinate <=> Porphobilinogen + 2 H2O (R00036, EC 4.2.1.24). Catalysed by porphobilinogen synthase: hemB (Lm4b_01565).
4. Porphobilinogen => Hydroxymethylbilane. 4 Porphobilinogen + H2O <=> Hydroxymethylbilane + 4 Ammonia (R00084, EC 2.5.1.61). Catalysed by hydroxymethylbilane synthase: hemC (Lm4b_01567).
5. Hydroxymethylbilane => Uroporphyrinogen III. Hydroxymethylbilane <=> Uroporphyrinogen III + H2O (R03165, EC 4.2.1.75). Catalysed by uroporphyrinogen-III synthase: Lm4b_01566; uroporphyrinogen III methyltransferase / synthase: Lm4b_01205.
6. Uroporphyrinogen III => Coproporphyrinogen III. Uroporphyrinogen III <=> Coproporphyrinogen III + 4 CO2 (R03197, EC 4.1.1.37). Catalysed by uroporphyrinogen decarboxylase: hemE (Lm4b_02239).
7. Coproporphyrinogen III => Coproporphyrin III. Coproporphyrinogen III + 3 Oxygen <=> Coproporphyrin III + 3 Hydrogen peroxide (R04178, EC 1.3.3.15). Catalysed by protoporphyrinogen/coproporphyrinogen III oxidase: Lm4b_00902.
8. Coproporphyrin III => Fe-coproporphyrin III. Fe-coproporphyrin III + 2 H+ <=> Coproporphyrin III + Fe2+ (R11329, EC 4.99.1.9). Catalysed by protoporphyrin/coproporphyrin ferrochelatase: Lm4b_02238.
9. Fe-coproporphyrin III => Heme. Fe-coproporphyrin III + 2 Hydrogen peroxide <=> Heme + 2 CO2 + 4 H2O (R11522, EC 1.3.98.5). Catalysed by hydrogen peroxide-dependent heme synthase: Lm4b_02135.

Tetrahydrofolate biosynthesis, GTP => THF (module M00126, complete in this genome):
1. GTP => Formamidopyrimidine nucleoside triphosphate. GTP + H2O <=> Formamidopyrimidine nucleoside triphosphate (R00428, EC 3.5.4.16). Catalysed by GTP cyclohydrolase IA: Lm4b_01950.
2. Formamidopyrimidine nucleoside triphosphate => 2,5-Diaminopyrimidine nucleoside triphosphate. Formamidopyrimidine nucleoside triphosphate + H2O <=> 2,5-Diaminopyrimidine nucleoside triphosphate + Formate (R05046, EC 3.5.4.16). Catalysed by GTP cyclohydrolase IA: Lm4b_01950.
3. 2,5-Diaminopyrimidine nucleoside triphosphate <=> 2,5-Diamino-6-(5'-triphosphoryl-3',4'-trihydroxy-2'-oxopentyl)-amino-4-oxopyrimidine (R05048, EC 3.5.4.16). Catalysed by GTP cyclohydrolase IA: Lm4b_01950.
4. 2,5-Diamino-6-(5'-triphosphoryl-3',4'-trihydroxy-2'-oxopentyl)-amino-4-oxopyrimidine => 7,8-Dihydroneopterin 3'-triphosphate. 7,8-Dihydroneopterin 3'-triphosphate + H2O <=> 2,5-Diamino-6-(5'-triphosphoryl-3',4'-trihydroxy-2'-oxopentyl)-amino-4-oxopyrimidine (R04639, EC 3.5.4.16). Catalysed by GTP cyclohydrolase IA: Lm4b_01950.
5. 7,8-Dihydroneopterin 3'-triphosphate => Dihydroneopterin phosphate. 7,8-Dihydroneopterin 3'-triphosphate + H2O <=> Dihydroneopterin phosphate + Diphosphate (R04638, EC 3.6.1.67). Catalysed by dihydroneopterin triphosphate diphosphatase: Lm4b_02673.
6. Dihydroneopterin phosphate => 7,8-Dihydroneopterin. Reaction R04621. No gene is listed for this step.
7. 7,8-Dihydroneopterin => 6-(Hydroxymethyl)-7,8-dihydropterin. 7,8-Dihydroneopterin <=> Glycolaldehyde + 6-(Hydroxymethyl)-7,8-dihydropterin (R03504, EC 4.1.2.25). Catalysed by 7,8-dihydroneopterin aldolase/epimerase/oxygenase: folA (Lm4b_00223).
8. 6-(Hydroxymethyl)-7,8-dihydropterin => 6-Hydroxymethyl-7,8-dihydropterin diphosphate. ATP + 6-(Hydroxymethyl)-7,8-dihydropterin <=> AMP + 6-Hydroxymethyl-7,8-dihydropterin diphosphate (R03503, EC 2.7.6.3). Catalysed by 2-amino-4-hydroxy-6-hydroxymethyldihydropteridine diphosphokinase: folK (Lm4b_00224).
9. From the product of step 7: 6-(Hydroxymethyl)-7,8-dihydropterin => Dihydropteroate. 6-(Hydroxymethyl)-7,8-dihydropterin + 4-Aminobenzoate <=> Dihydropteroate + H2O (R03066, EC 2.5.1.15). Catalysed by dihydropteroate synthase: sul (Lm4b_00222).
10. From the product of step 8: 6-Hydroxymethyl-7,8-dihydropterin diphosphate => Dihydropteroate. 6-Hydroxymethyl-7,8-dihydropterin diphosphate + 4-Aminobenzoate <=> Diphosphate + Dihydropteroate (R03067, EC 2.5.1.15). Catalysed by dihydropteroate synthase: sul.
11. Dihydropteroate => Dihydrofolate. ATP + Dihydropteroate + L-Glutamate <=> ADP + Orthophosphate + Dihydrofolate (R02237, EC 6.3.2.12, 6.3.2.17). Catalysed by dihydrofolate synthase / folylpolyglutamate synthase: folC (Lm4b_01562).
12. Dihydrofolate <=> Tetrahydrofolate. Tetrahydrofolate + NAD+ <=> Dihydrofolate + NADH + H+ (R00936, EC 1.5.1.3). Catalysed by dihydrofolate reductase: Lm4b_01890. Alternatively: Tetrahydrofolate + NADP+ <=> Dihydrofolate + NADPH + H+ (R00939, EC 1.5.1.3). Catalysed by dihydrofolate reductase: Lm4b_01890.

Pyrimidine ribonucleotide biosynthesis, UMP => UDP/UTP,CDP/CTP (module M00052, complete in this genome):
1. UMP <=> UDP. ATP + UMP <=> ADP + UDP (R00158, EC 2.7.4.22). Catalysed by uridylate kinase: smbA (Lm4b_01321).
2. UDP <=> UTP. ATP + UDP <=> ADP + UTP (R00156, EC 2.7.4.6). Catalysed by nucleoside-diphosphate kinase: ndk (Lm4b_01946).
3. UTP => CTP. ATP + UTP + Ammonia <=> ADP + Orthophosphate + CTP (R00571, EC 6.3.4.2). Catalysed by CTP synthase: pyrG (Lm4b_02527). Alternatively: ATP + UTP + L-Glutamine + H2O <=> ADP + Orthophosphate + CTP + L-Glutamate (R00573, EC 6.3.4.2). Catalysed by CTP synthase: pyrG.
4. CTP <=> CDP. ATP + CDP <=> ADP + CTP (R00570, EC 2.7.4.6). Catalysed by nucleoside-diphosphate kinase: ndk.

NAD biosynthesis, aspartate => quinolinate => NAD (module M00115, complete in this genome):
1. L-Aspartate => Iminoaspartate. L-Aspartate + Oxygen <=> Iminoaspartate + Hydrogen peroxide (R00481, EC 1.4.3.16). Catalysed by L-aspartate oxidase: nadB (Lm4b_02035).
2. Iminoaspartate => Quinolinate. Quinolinate + 2 H2O + Orthophosphate <=> Iminoaspartate + Glycerone phosphate (R04292, EC 2.5.1.72). Catalysed by quinolinate synthase: nadA (Lm4b_02037).
3. Quinolinate => Nicotinate D-ribonucleotide. Nicotinate D-ribonucleotide + Diphosphate + CO2 <=> Quinolinate + 5-Phospho-alpha-D-ribose 1-diphosphate (R03348, EC 2.4.2.19). Catalysed by nicotinate-nucleotide pyrophosphorylase (carboxylating): nadC (Lm4b_02036).
4. Nicotinate D-ribonucleotide => Deamino-NAD+. ATP + Nicotinate D-ribonucleotide <=> Diphosphate + Deamino-NAD+ (R03005, EC 2.7.7.18). Catalysed by nicotinate-nucleotide adenylyltransferase: Lm4b_01498.
5. Deamino-NAD+ => NAD+. ATP + Deamino-NAD+ + Ammonia <=> AMP + Diphosphate + NAD+ (R00189, EC 6.3.1.5). Catalysed by NAD+ synthase: Lm4b_01106.

Pantothenate biosynthesis, valine/L-aspartate => pantothenate (module M00119, complete in this genome):
1. L-Valine <=> 3-Methyl-2-oxobutanoic acid. L-Valine + 2-Oxoglutarate <=> 3-Methyl-2-oxobutanoic acid + L-Glutamate (R01214, EC 2.6.1.42). Catalysed by branched-chain amino acid aminotransferase: Lm4b_00998.
2. 3-Methyl-2-oxobutanoic acid => 2-Dehydropantoate. 5,10-Methylenetetrahydrofolate + 3-Methyl-2-oxobutanoic acid + H2O <=> Tetrahydrofolate + 2-Dehydropantoate (R01226, EC 2.1.2.11). Catalysed by 3-methyl-2-oxobutanoate hydroxymethyltransferase: panB (Lm4b_01919).
3. 2-Dehydropantoate => (R)-Pantoate. (R)-Pantoate + NADP+ <=> 2-Dehydropantoate + NADPH + H+ (R02472, EC 1.1.1.169). Catalysed by 2-dehydropantoate 2-reductase: Lm4b_02067.
4. New starting compound: L-Aspartate => beta-Alanine. L-Aspartate <=> beta-Alanine + CO2 (R00489, EC 4.1.1.11). Catalysed by aspartate 1-decarboxylase: panD (Lm4b_01917).
5. (R)-Pantoate + beta-Alanine => Pantothenate. ATP + (R)-Pantoate + beta-Alanine <=> AMP + Diphosphate + Pantothenate (R02473, EC 6.3.2.1). Catalysed by pantoate--beta-alanine ligase: panC (Lm4b_01918).

Coenzyme A biosynthesis, pantothenate => CoA (module M00120, complete in this genome):
1. Pantothenate => D-4'-Phosphopantothenate. ATP + Pantothenate <=> ADP + D-4'-Phosphopantothenate (R03018, EC 2.7.1.33). Catalysed by type I pantothenate kinase: Lm4b_00942; type III pantothenate kinase: unnamed protein product (Lm4b_00219).
2. D-4'-Phosphopantothenate => (R)-4'-Phosphopantothenoyl-L-cysteine. CTP + D-4'-Phosphopantothenate + L-Cysteine <=> CMP + Diphosphate + (R)-4'-Phosphopantothenoyl-L-cysteine (R04231, EC 6.3.2.5). Catalysed by phosphopantothenoylcysteine decarboxylase / phosphopantothenate---cysteine ligase: Lm4b_01841.
3. (R)-4'-Phosphopantothenoyl-L-cysteine => Pantetheine 4'-phosphate. (R)-4'-Phosphopantothenoyl-L-cysteine <=> Pantetheine 4'-phosphate + CO2 (R03269, EC 4.1.1.36). Catalysed by phosphopantothenoylcysteine decarboxylase / phosphopantothenate---cysteine ligase: Lm4b_01841.
4. Pantetheine 4'-phosphate => Dephospho-CoA. ATP + Pantetheine 4'-phosphate <=> Diphosphate + Dephospho-CoA (R03035, EC 2.7.7.3). Catalysed by pantetheine-phosphate adenylyltransferase: Lm4b_02073.
5. Dephospho-CoA => CoA. ATP + Dephospho-CoA <=> ADP + CoA (R00130, EC 2.7.1.24). Catalysed by dephospho-CoA kinase: Lm4b_01574.

Molybdenum cofactor biosynthesis, GTP => molybdenum cofactor (module M00880, complete in this genome):
1. GTP => (8S)-3',8-Cyclo-7,8-dihydroguanosine 5'-triphosphate. GTP + S-Adenosyl-L-methionine + Reduced acceptor <=> (8S)-3',8-Cyclo-7,8-dihydroguanosine 5'-triphosphate + 5'-Deoxyadenosine + L-Methionine + Acceptor (R09394, EC 4.1.99.22). Catalysed by GTP 3',8-cyclase: Lm4b_01067.
2. (8S)-3',8-Cyclo-7,8-dihydroguanosine 5'-triphosphate => Precursor Z. (8S)-3',8-Cyclo-7,8-dihydroguanosine 5'-triphosphate + H2O <=> Precursor Z + Diphosphate (R11372, EC 4.6.1.17). Catalysed by cyclic pyranopterin monophosphate synthase: Lm4b_01066.
3. Precursor Z => Molybdopterin. Precursor Z + 2 Thiocarboxy-[sulfur-carrier protein] <=> Molybdopterin + 2 Sulfur-carrier protein (R09395, EC 2.8.1.12). Catalysed by molybdopterin synthase catalytic subunit: Lm4b_01064.
4. Molybdopterin => Adenylated molybdopterin. ATP + Molybdopterin <=> Diphosphate + Adenylated molybdopterin (R09726, EC 2.7.7.75). Catalysed by molybdopterin adenylyltransferase: Lm4b_01068.
5. Adenylated molybdopterin => Molybdoenzyme molybdenum cofactor. Adenylated molybdopterin + Molybdate <=> Molybdoenzyme molybdenum cofactor + AMP + H2O (R09735, EC 2.10.1.1). Catalysed by molybdopterin molybdotransferase: Lm4b_01062.

Adenine ribonucleotide biosynthesis, IMP => ADP,ATP (module M00049, complete in this genome):
1. IMP => N6-(1,2-Dicarboxyethyl)-AMP. GTP + IMP + L-Aspartate <=> GDP + Orthophosphate + N6-(1,2-Dicarboxyethyl)-AMP (R01135, EC 6.3.4.4). Catalysed by adenylosuccinate synthase: purA (Lm4b_00064).
2. N6-(1,2-Dicarboxyethyl)-AMP => AMP. N6-(1,2-Dicarboxyethyl)-AMP <=> Fumarate + AMP (R01083, EC 4.3.2.2). Catalysed by adenylosuccinate lyase: purB (Lm4b_01787).
3. AMP => ADP. ATP + AMP <=> 2 ADP (R00127, EC 2.7.4.3). Catalysed by adenylate kinase: adk (Lm4b_02578).
4. ADP => ATP. ATP + NDP <=> ADP + Nucleoside triphosphate (R00331, EC 2.7.4.6). Catalysed by nucleoside-diphosphate kinase: ndk.

C1-unit interconversion, prokaryotes (module M00140, complete in this genome):
1. Tetrahydrofolate => 5,10-Methylenetetrahydrofolate. 5,10-Methylenetetrahydrofolate + Glycine + H2O <=> Tetrahydrofolate + L-Serine (R00945, EC 2.1.2.1). Catalysed by glycine hydroxymethyltransferase: glyA (Lm4b_02508).
2. 5,10-Methylenetetrahydrofolate <=> 5,10-Methenyltetrahydrofolate. 5,10-Methylenetetrahydrofolate + NADP+ <=> 5,10-Methenyltetrahydrofolate + NADPH (R01220, EC 1.5.1.5). Catalysed by methylenetetrahydrofolate dehydrogenase (NADP+) / methenyltetrahydrofolate cyclohydrolase: folD (Lm4b_01368).
3. 5,10-Methenyltetrahydrofolate <=> 10-Formyltetrahydrofolate. 5,10-Methenyltetrahydrofolate + H2O <=> 10-Formyltetrahydrofolate + H+ (R01655, EC 3.5.4.9). Catalysed by methylenetetrahydrofolate dehydrogenase (NADP+) / methenyltetrahydrofolate cyclohydrolase: folD.
4. 10-Formyltetrahydrofolate => Tetrahydrofolate. Tetrahydrofolate + Formate + ATP <=> ADP + Orthophosphate + 10-Formyltetrahydrofolate (R00943, EC 6.3.4.3). Catalysed by formate--tetrahydrofolate ligase: Lm4b_01893.

Heme biosynthesis, plants and bacteria, glutamate => heme (module M00121, partly present):
1. L-Glutamate => L-Glutamyl-tRNA(Glu). tRNA(Glu) + L-Glutamate + ATP <=> L-Glutamyl-tRNA(Glu) + Diphosphate + AMP (R05578, EC 6.1.1.24). Catalysed by nondiscriminating glutamyl-tRNA synthetase: gltX (Lm4b_00257).
2. L-Glutamyl-tRNA(Glu) => (S)-4-Amino-5-oxopentanoate. Reaction R04109 (hemA), as in step 1 of module M00926.
3. (S)-4-Amino-5-oxopentanoate => 5-Aminolevulinate. Reaction R02272 (hemL, gsaB), as in step 2 of module M00926.
4. 5-Aminolevulinate => Porphobilinogen. Reaction R00036 (hemB), as in step 3 of module M00926.
5. Porphobilinogen => Hydroxymethylbilane. Reaction R00084 (hemC), as in step 4 of module M00926.
6. Hydroxymethylbilane => Uroporphyrinogen III. Reaction R03165 (Lm4b_01566, Lm4b_01205), as in step 5 of module M00926.
7. Uroporphyrinogen III => Coproporphyrinogen III. Reaction R03197 (hemE), as in step 6 of module M00926.
8. Coproporphyrinogen III => Protoporphyrinogen IX. Coproporphyrinogen III + 2 S-Adenosyl-L-methionine <=> Protoporphyrinogen IX + 2 CO2 + 2 L-Methionine + 2 5'-Deoxyadenosine (R06895, EC 1.3.98.3). Catalysed by oxygen-independent coproporphyrinogen III oxidase: hemN (Lm4b_01486).
9. Protoporphyrinogen IX => Protoporphyrin. Protoporphyrinogen IX + 3 Oxygen <=> Protoporphyrin + 3 Hydrogen peroxide (R03222, EC 1.3.3.4). Catalysed by protoporphyrinogen/coproporphyrinogen III oxidase: Lm4b_00902.
10. Protoporphyrin => Heme. Protoporphyrin + Fe2+ <=> Heme + 2 H+ (R00310, EC 4.98.1.1). Catalysed by protoporphyrin/coproporphyrin ferrochelatase: Lm4b_02238.
